Purine and Pyrimidine Biosynthesis in Corynebacterium glutamicum ATCC 13032
Subsystem of eciCW773-isozyme (HanhanXioyoge/ECOMAP), a genome-scale metabolic model of Corynebacterium glutamicum ATCC 13032. It holds 31 reactions and 20 genes.
The model file names no subsystems; reactions are grouped by the subsystem or pathway that their identifiers have in BiGG, VMH, KEGG or MetaCyc, so a group may be only a fragment of its pathway.

reaction | equation | compartment | EC | gene rule | PMID
ASPCT: aspartate carbamoyltransferase | L-Aspartate + Carbamoyl phosphate + 0.0225779 prot_pool => N-Carbamoyl-L-aspartate + H+ + Phosphate | cytosol | 2.1.3.2 | Cgl1612 | -
DHORTS_REV: dihydroorotase (reversible) | N-Carbamoyl-L-aspartate + H+ + 3.79637 prot_pool => (S)-Dihydroorotate + H2O | cytosol | 3.5.2.3 | Cgl1612 | -
DHORD2: dihydoorotic acid dehydrogenase (quinone8) | (S)-Dihydroorotate + Ubiquinone-8 + 1.09946 prot_pool => Orotate + Ubiquinol-8 | cytosol | 1.3.3.1 | Cgl1518 | -
ORPT_REV: orotate phosphoribosyltransferase (reversible) | Orotate + 5-Phospho-alpha-D-ribose 1-diphosphate + 1.00026 prot_pool => Orotidine 5'-phosphate + Diphosphate | cytosol | 2.4.2.10 | Cgl2773 | -
OMPDC: orotidine-5'-phosphate decarboxylase | H+ + Orotidine 5'-phosphate + 0.182576 prot_pool => CO2 + UMP | cytosol | 4.1.1.23 | Cgl1608 | -
ORPT: orotate phosphoribosyltransferase | Orotidine 5'-phosphate + Diphosphate + 4.15491 prot_pool => Orotate + 5-Phospho-alpha-D-ribose 1-diphosphate | cytosol | 2.4.2.10 | Cgl2773 | -
GLUPRT: glutamine phosphoribosyldiphosphate amidotransferase | L-Glutamine + H2O + 5-Phospho-alpha-D-ribose 1-diphosphate + 0.00706143 prot_pool => L-Glutamate + Diphosphate + 5-Phospho-beta-D-ribosylamine | cytosol | 2.4.2.14 | Cgl2584 | -
PRAGSr: phosphoribosylglycinamide synthase | ATP + Glycine + 5-Phospho-beta-D-ribosylamine + 1.72798 prot_pool => ADP + N1-(5-Phospho-D-ribosyl)glycinamide + H+ + Phosphate | cytosol | 6.3.4.13 | Cgl2600 | -
GARFT: phosphoribosylglycinamide formyltransferase | 10-Formyltetrahydrofolate + N1-(5-Phospho-D-ribosyl)glycinamide + 0.765062 prot_pool => N2-Formyl-N1-(5-phospho-D-ribosyl)glycinamide + H+ + 5,6,7,8-Tetrahydrofolate | cytosol | 2.1.2.2 | Cgl0860 and Cgl2759 | -
GARFT_REV: phosphoribosylglycinamide formyltransferase (reversible) | N2-Formyl-N1-(5-phospho-D-ribosyl)glycinamide + H+ + 5,6,7,8-Tetrahydrofolate + 0.765062 prot_pool => 10-Formyltetrahydrofolate + N1-(5-Phospho-D-ribosyl)glycinamide | cytosol | 2.1.2.2 | Cgl0860 and Cgl2759 | -
AICART: phosphoribosylaminoimidazolecarboxamide formyltransferase | 10-Formyltetrahydrofolate + 5-Amino-1-(5-Phospho-D-ribosyl)imidazole-4-carboxamide + 11.8993 prot_pool => 5-Formamido-1-(5-phospho-D-ribosyl)imidazole-4-carboxamide + 5,6,7,8-Tetrahydrofolate | cytosol | 2.1.2.3 | Cgl0861 | -
AICART_REV: phosphoribosylaminoimidazolecarboxamide formyltransferase (reversible) | 5-Formamido-1-(5-phospho-D-ribosyl)imidazole-4-carboxamide + 5,6,7,8-Tetrahydrofolate + 11.8993 prot_pool => 10-Formyltetrahydrofolate + 5-Amino-1-(5-Phospho-D-ribosyl)imidazole-4-carboxamide | cytosol | 2.1.2.3 | Cgl0861 | -
ADSL2r_REV: adenylosuccinate lyase (reversible) | 5-Amino-1-(5-Phospho-D-ribosyl)imidazole-4-carboxamide + Fumarate + 5.00345 prot_pool => (S)-2-[5-Amino-1-(5-phospho-D-ribosyl)imidazole-4-carboxamido]succinate | cytosol | 4.3.2.2 | Cgl2598 | -
ADSL2r: adenylosuccinate lyase | (S)-2-[5-Amino-1-(5-phospho-D-ribosyl)imidazole-4-carboxamido]succinate + 1.93467 prot_pool => 5-Amino-1-(5-Phospho-D-ribosyl)imidazole-4-carboxamide + Fumarate | cytosol | 4.3.2.2 | Cgl2598 | -
ADSL1r_REV: adenylsuccinate lyase (reversible) | AMP + Fumarate + 5.00345 prot_pool => N6-(1,2-Dicarboxyethyl)-AMP | cytosol | 4.3.2.2 | Cgl2598 | -
ADSL1r: adenylsuccinate lyase | N6-(1,2-Dicarboxyethyl)-AMP + 1.93467 prot_pool => AMP + Fumarate | cytosol | 4.3.2.2 | Cgl2598 | -
IMPC_REV: IMP cyclohydrolase (reversible) | 5-Formamido-1-(5-phospho-D-ribosyl)imidazole-4-carboxamide => H2O + IMP | cytosol | 3.5.4.10 | - | -
ADSS: adenylosuccinate synthase | L-Aspartate + GTP + IMP + 4.72414 prot_pool => N6-(1,2-Dicarboxyethyl)-AMP + GDP + 2 H+ + Phosphate | cytosol | 6.3.4.4 | Cgl2766 | -
IMPC: IMP cyclohydrolase | H2O + IMP => 5-Formamido-1-(5-phospho-D-ribosyl)imidazole-4-carboxamide | cytosol | 3.5.4.10 | - | -
GART: GAR transformylase-T | ATP + Formate + N1-(5-Phospho-D-ribosyl)glycinamide => ADP + N2-Formyl-N1-(5-phospho-D-ribosyl)glycinamide + H+ + Phosphate | cytosol | 2.1.2, 2.1.2.- | - | -
PRFGS: phosphoribosylformylglycinamidine synthase | ATP + N2-Formyl-N1-(5-phospho-D-ribosyl)glycinamide + L-Glutamine + H2O + 677.056 prot_pool => ADP + 2-(Formamido)-N1-(5-phospho-D-ribosyl)acetamidine + L-Glutamate + H+ + Phosphate | cytosol | 6.3.5.3 | Cgl2588 and Cgl2589 and Cgl2590 | -
PRAIS: phosphoribosylaminoimidazole synthase | ATP + 2-(Formamido)-N1-(5-phospho-D-ribosyl)acetamidine + 2.62641 prot_pool => ADP + 5-amino-1-(5-phospho-D-ribosyl)imidazole + 2 H+ + Phosphate | cytosol | 6.3.3.1 | Cgl2583 | -
AIRC2: phosphoribosylaminoimidazole carboxylase | 5-amino-1-(5-phospho-D-ribosyl)imidazole + ATP + Bicarbonate + 0.933727 prot_pool => 5-phosphoribosyl-5-carboxyaminoimidazole + ADP + H+ + Phosphate | cytosol | 6.3.4.18 | Cgl0711 | -
AIRC3_REV: phosphoribosylaminoimidazole carboxylase (mutase rxn) (reversible) | 5-phosphoribosyl-5-carboxyaminoimidazole + 0.301531 prot_pool => 5-amino-1-(5-phospho-D-ribosyl)imidazole-4-carboxylate | cytosol | 5.4.99.18 | Cgl0714 | -
AIRC3: phosphoribosylaminoimidazole carboxylase (mutase rxn) | 5-amino-1-(5-phospho-D-ribosyl)imidazole-4-carboxylate + 0.301531 prot_pool => 5-phosphoribosyl-5-carboxyaminoimidazole | cytosol | 5.4.99.18 | Cgl0714 | -
PRASCSi: phosphoribosylaminoimidazolesuccinocarboxamide synthase | 5-amino-1-(5-phospho-D-ribosyl)imidazole-4-carboxylate + L-Aspartate + ATP + 0.118366 prot_pool => (S)-2-[5-Amino-1-(5-phospho-D-ribosyl)imidazole-4-carboxamido]succinate + ADP + H+ + Phosphate | cytosol | 6.3.2.6 | Cgl2597 | -
PRAGSr_REV: phosphoribosylglycinamide synthase (reversible) | ADP + N1-(5-Phospho-D-ribosyl)glycinamide + H+ + Phosphate + 1.72798 prot_pool => ATP + Glycine + 5-Phospho-beta-D-ribosylamine | cytosol | 6.3.4.13 | Cgl2600 | -
DHORD5: dihydroorotic acid (menaquinone-8) | (S)-Dihydroorotate + Menaquinone 8 + 0.127781 prot_pool => Menaquinol 8 + Orotate | cytosol | - | Cgl1518 | -
DHORTS: dihydroorotase | (S)-Dihydroorotate + H2O + 5.03476 prot_pool => N-Carbamoyl-L-aspartate + H+ | cytosol | 3.5.2.3 | Cgl1612 | -
CTPS2: CTP synthase (glutamine) | ATP + L-Glutamine + H2O + UTP + 4.80746 prot_pool => ADP + CTP + L-Glutamate + 2 H+ + Phosphate | cytosol | 6.3.4.2 | Cgl1417 | -
GMPS2: GMP synthase | ATP + L-Glutamine + H2O + Xanthosine 5'-phosphate + 10.1978 prot_pool => AMP + L-Glutamate + GMP + 2 H+ + Diphosphate | cytosol | 6.3.5.2 | Cgl0607 | -